111015.3 (emmamglass/ProbioticsAndWomensHealth): Sphingolipid metabolism
Organism: Actinomyces radicidentis
3 reactions and 6 genes.
The model file names no subsystems; reactions are grouped by the subsystem or pathway that their identifiers have in BiGG, VMH, KEGG or MetaCyc, so a group may be only a fragment of its pathway.
Gene identifiers with a prefix, such as ard:AXF14_07885, appear to be sequence matches in KEGG and can belong to other species.

- LacCer + H2O <-> alpha-D-Galactose + Glucocerebroside in the cytosol. R06099 (EC 3.2.1.23), encoded by ard:AXF14_07885 or ard:AXF14_12465 or alus:STSP2_02529.
- Digalactosylceramide + H2O <-> Cerebroside + beta D-Galactose in the cytosol. Digalactosylceramide galactohydrolase (EC 3.2.1.22), encoded by ard:AXF14_12700 or ard:AXF14_00895.
- Sulfatide + H2O <-> Sulfate + H+ + Cerebroside in the cytosol. Sulfatide sulfohydrolase (EC 3.1.6.1, 3.1.6.8), encoded by vir:X953_15095.

Genes: ard:AXF14_07885, ard:AXF14_12465, alus:STSP2_02529, ard:AXF14_12700, ard:AXF14_00895, vir:X953_15095